Lysosome - Burkholderia humptydooensis 2002721687
KEGG pathway bul04142
Organism: Burkholderia humptydooensis 2002721687 (Prokaryotes > Bacteria > Betaproteobacteria > Burkholderia)
Genes are placed on KEGG's reference pathway by orthology. The organism may not use every step.
Class: Cellular Processes > Transport and catabolism

## Genes
  chb (BW21_3400): chitobiase [K12373; EC 3.2.1.52]
  BW21_3326: putative beta-mannosidase [K01192; EC 3.2.1.25]
  BW21_4547: deoxyribonuclease II family protein [K01158; EC 3.1.22.1]
